unknown_taxon_SEED_model (freiburgermsu/CommScores): superpathway of chorismate metabolism
Organism: an organism or community that the file does not name
5 reactions and 7 genes.
The model file names no subsystems; reactions are grouped by the subsystem or pathway that their identifiers have in BiGG, VMH, KEGG or MetaCyc, so a group may be only a fragment of its pathway.

- S-Adenosyl-L-methionine + 2-Octaprenyl-3-methyl-5-hydroxy-6-methoxy-1,4-benzoquinol <=> S-Adenosyl-homocysteine + H+ + Ubiquinol-8 in the cytosol. 5 demethylubiquinone 8 methyltransferase (EC 2.1.1.64), encoded by PAr_S19_assembly.RAST.CDS.3384.
- S-Adenosyl-L-methionine + 2-Octaprenyl-6-methoxy-1,4-benzoquinol <=> S-Adenosyl-homocysteine + H+ + 2-Octaprenyl3-methyl-6-methoxy- 1,4-benzoquinol in the cytosol. 2-Octaprenyl-6-methoxy-benzoquinol methylase (EC 2.1.1.201), encoded by PAr_S19_assembly.RAST.CDS.2785 or PAr_S19_assembly.RAST.CDS.2785_mRNA.
- H2O + GTP => Formate + H+ + 7,8-Dihydroneopterin 3'-triphosphate in the cytosol. GTP 7,8-8,9-dihydrolase (EC 3.5.4.16), encoded by (PAr_S19_assembly.RAST.CDS.3804 or PAr_S19_assembly.RAST.CDS.893) or PAr_S19_assembly.RAST.CDS.1186.
- 1-4-Dihydroxy-2-naphthoate + Farnesylfarnesylgeraniol => CO2 + PPi + 2-Demethylmenaquinol 8 in the cytosol. 1,4-dihydroxy-2-naphthoate octaprenyltransferase (EC 2.5.1.74), encoded by PAr_S19_assembly.RAST.CDS.377.
- S-Adenosyl-L-methionine + 2-Demethylmenaquinol 8 => S-Adenosyl-homocysteine + H+ + Menaquinol 8 in the cytosol. S-adenosylmethione:2-demthylmenaquinole methyltransferase (menaquinone 8) (EC 2.1.1.163), encoded by PAr_S19_assembly.RAST.CDS.2785.

Genes: PAr_S19_assembly.RAST.CDS.3384, PAr_S19_assembly.RAST.CDS.3804, PAr_S19_assembly.RAST.CDS.893, PAr_S19_assembly.RAST.CDS.1186, PAr_S19_assembly.RAST.CDS.2785, PAr_S19_assembly.RAST.CDS.2785_mRNA, PAr_S19_assembly.RAST.CDS.377